A KEGG organism pathway
Organism: Sphingobium sp. YG1 (Prokaryotes > Bacteria > Alphaproteobacteria > Sphingobium)
Derived from the reference map by orthology, which does not show that the pathway is active here.

## Reactions
- 5-Fluoromuconolactone => 2-Maleylacetate. 5-Fluoromuconolactone + H2O <=> 2-Maleylacetate + Hydrofluoric acid (R08120, EC 3.1.1.45). Catalysed by carboxymethylenebutenolidase: YGS_C1P2611, YGS_C1P2865.
- 4-Fluoromuconolactone => 2-Maleylacetate. 4-Fluoromuconolactone + H2O <=> 2-Maleylacetate + Hydrofluoric acid (R08121, EC 3.1.1.45). Catalysed by carboxymethylenebutenolidase: YGS_C1P2611, YGS_C1P2865.

This pathway is Fluorobenzoate degradation - Sphingobium sp. YG1.
KEGG pathway spyg00364
Class: Metabolism > Xenobiotics biodegradation and metabolism
